Cysteine and methionine metabolism in Latilactobacillus sakei
Subsystem of Lactobacillus sakei strain wikim 22 (Tjmoutinho/Lactobacillus), a genome-scale metabolic model of Latilactobacillus sakei. It holds 4 reactions and 4 genes.
The model file names no subsystems; reactions are grouped by the subsystem or pathway that their identifiers have in BiGG, VMH, KEGG or MetaCyc, so a group may be only a fragment of its pathway.

1. Methylthioadenosine methylthioribohydrolase (rxn01021_c), EC 3.2.2.16, 3.2.2.9
   H2O + 5-Methylthioadenosine ⇌ Adenine + 5-Methylthio-D-ribose  (cytosol)
   Genes: 1599_._17_._peg_._1811 and 1599_._17_._peg_._1811

2. S-Adenosyl-L-homocysteine homocysteinylribohydrolase (rxn00143_c), EC 3.2.2.9
   H2O + S-Adenosyl-homocysteine ⇌ Adenine + S-Ribosylhomocysteine  (cytosol)
   Genes: 1599_._17_._peg_._1811 and 1599_._17_._peg_._1811

3. ATP:L-methionine S-adenosyltransferase (rxn00126_c), EC 2.5.1.6
   H2O + ATP + L-Methionine → Phosphate + PPi + S-Adenosyl-L-methionine + H+  (cytosol)
   Genes: 1599_._17_._peg_._1010

4. 3-Mercaptolactate:NAD+ oxidoreductase (rxn02228_c), EC 1.1.1.27
   NAD + 3-Mercaptolactate ⇌ NADH + H+ + Mercaptopyruvate  (cytosol)
   Genes: 1599_._17_._peg_._1460 or 1599_._17_._peg_._1713